Amino sugar and nucleotide sugar metabolism in Zymomonas mobilis subsp. pomaceae ATCC 29192
Subsystem of KBase model GCF_000218875.1, a genome-scale metabolic model of Zymomonas mobilis subsp. pomaceae ATCC 29192. It holds 6 reactions and 5 genes.
The model file names no subsystems; reactions are grouped by the subsystem or pathway that their identifiers have in BiGG, VMH, KEGG or MetaCyc, so a group may be only a fragment of its pathway.

- H2O + N-Acetyl-D-glucosamine 6-phosphate <-> Acetate + D-Glucosamine phosphate in the cytosol. N-Acetyl-D-glucosamine-6-phosphate amidohydrolase (EC 3.5.1.25), encoded by ZYMOP_RS01605. KEGG R02059.
- D-Glucosamine1-phosphate <-> D-Glucosamine phosphate in the cytosol. D-Glucosamine 1-phosphate 1,6-phosphomutase (EC 5.4.2.10), encoded by ZYMOP_RS01415. KEGG R02060.
- NADP + UDP-MurNAc <-> NADPH + H+ + UDP-N-acetylglucosamine enolpyruvate in the cytosol. UDP-N-acetylmuramate:NADP+ oxidoreductase (EC 1.1.1.158, 1.3.1.98), encoded by ZYMOP_RS02210. KEGG R03192.
- UDP-N-acetylglucosamine + Phosphoenolpyruvate <-> Phosphate + UDP-N-acetylglucosamine enolpyruvate in the cytosol. Phosphoenolpyruvate:UDP-N-acetyl-D-glucosamine 1-carboxyvinyl-transferase (EC 2.5.1.7), encoded by ZYMOP_RS07225. KEGG R00660.
- Acetyl-CoA + D-Glucosamine1-phosphate -> CoA + H+ + N-Acetyl-D-glucosamine1-phosphate in the cytosol. Acetyl-CoA:D-glucosamine-1-phosphate N-acetyltransferase (EC 2.3.1.157), encoded by ZYMOP_RS03700. KEGG R05332.
- UTP + N-Acetyl-D-glucosamine1-phosphate <-> PPi + UDP-N-acetylglucosamine in the cytosol. UTP:N-acetyl-alpha-D-glucosamine-1-phosphate uridylyltransferase (EC 2.7.7.23), encoded by ZYMOP_RS03700. KEGG R00416.